tarmod4 (hongzhonglu/AlphaGEM): Glycerophospholipid metabolism (part 1 of 2)
Organism: Saccharomyces cerevisiae S288C
227 reactions and 33 genes.

reaction | equation | compartment | EC | gene rule | PMID
ethanolamine kinase | ATP + ethanolamine => ADP + H+ + O-phosphoethanolamine | cytosol | 2.7.1.32, 2.7.1.82 | Q10276 | 9506987
phosphoethanolamine cytidyltransferase | CTP + H+ + O-phosphoethanolamine => CDP-ethanolamine + diphosphate | cytosol | 2.7.7.14 | Q9UTI6 | -
glycerol-3-phosphate dehydrogenase (NAD) | dihydroxyacetone phosphate + H+ + NADH => glycerol 3-phosphate + NAD | cytosol | 1.1.1.8 | Q09845 or P21696 | 8196651
glycerophosphodiester phosphodiesterase (glycerophosphocholine) | H2O + sn-glycero-3-phosphocholine => choline + glycerol 3-phosphate + H+ | cytosol | 3.1.4.46 | Q9C104 | 16141200
choline kinase | ATP + choline => ADP + choline phosphate + H+ | cytosol | 2.7.1.32 | Q10276 | 10329685
choline phosphate cytididyltransferase | choline phosphate + CTP + H+ => CDP-choline + diphosphate | cytosol | 2.7.7.15 | O74975 | -
acyl dhap reductase (16:0), ER membrane | H+ + NADPH + acylglycerone phosphate (16:0) => NADP(+) + 1-acyl-sn-glycerol 3-phosphate (16:0) | erm | 1.1.1.101 | O74628 or Q1MTR7 or Q09851 | 22345606
acyl dhap reductase (16:1), ER membrane | H+ + NADPH + acylglycerone phosphate (16:1) => NADP(+) + 1-acyl-sn-glycerol 3-phosphate (16:1) | erm | 1.1.1.101 | O74628 or Q1MTR7 or Q09851 | 22345606
acyl dhap reductase (18:0), ER membrane | H+ + NADPH + acylglycerone phosphate (18:0) => NADP(+) + 1-acyl-sn-glycerol 3-phosphate (18:0) | erm | 1.1.1.101 | O74628 or Q1MTR7 or Q09851 | 22345606
acyl dhap reductase (18:1), ER membrane | H+ + NADPH + acylglycerone phosphate (18:1) => NADP(+) + 1-acyl-sn-glycerol 3-phosphate (18:1) | erm | 1.1.1.101 | O74628 or Q1MTR7 or Q09851 | 22345606
acyl dhap reductase (16:0), lipid particle | H+ + acylglycerone phosphate (16:0) + NADPH => 1-acyl-sn-glycerol 3-phosphate (16:0) + NADP(+) | lp | 1.1.1.101 | O74628 or Q1MTR7 or Q09851 | 22345606
acyl dhap reductase (16:1), lipid particle | H+ + acylglycerone phosphate (16:1) + NADPH => 1-acyl-sn-glycerol 3-phosphate (16:1) + NADP(+) | lp | 1.1.1.101 | O74628 or Q1MTR7 or Q09851 | 22345606
acyl dhap reductase (18:0), lipid particle | H+ + acylglycerone phosphate (18:0) + NADPH => 1-acyl-sn-glycerol 3-phosphate (18:0) + NADP(+) | lp | 1.1.1.101 | O74628 or Q1MTR7 or Q09851 | 22345606
acyl dhap reductase (18:1), lipid particle | H+ + acylglycerone phosphate (18:1) + NADPH => 1-acyl-sn-glycerol 3-phosphate (18:1) + NADP(+) | lp | 1.1.1.101 | O74628 or Q1MTR7 or Q09851 | 22345606
CDP-diacylglycerol synthase (1-16:0, 2-16:1), mitochondrial membrane | phosphatidate (1-16:0, 2-16:1) + CTP + H+ <=> diphosphate + CDP-diacylglycerol (1-16:0, 2-16:1) | mitochondrial membrane | 2.7.7.41 | Q9P381 | 22345606
phosphatidylglycerolphosphate synthase (1-16:0, 2-16:1), mitochondrial membrane | CDP-diacylglycerol (1-16:0, 2-16:1) + glycerol 3-phosphate => CMP + 3-(3-sn-phosphatidyl)-sn-glycerol 1-phosphate (1-16:0, 2-16:1) | mitochondrial membrane | 2.7.8.5 | Q9HDW1 | 22345606
PGP phosphatase (1-16:0, 2-16:1), mitochondrial membrane | 3-(3-sn-phosphatidyl)-sn-glycerol 1-phosphate (1-16:0, 2-16:1) + H2O => 2 H+ + phosphatidylglycerol (1-16:0, 2-16:1) + phosphate | mitochondrial membrane | 3.1.3.27 | Q9Y7U3 | 22345606
PG phospholipase C (1-16:0, 2-16:1), mitochondrial membrane | H2O + phosphatidylglycerol (1-16:0, 2-16:1) => 2 H+ + glycerol 3-phosphate + diglyceride (1-16:0, 2-16:1) | mitochondrial membrane | 3.1.4.- | O14169 | 22345606
phosphatidylglycerolphosphate synthase (1-16:1, 2-16:1), mitochondrial membrane | CDP-diacylglycerol (1-16:1, 2-16:1) + glycerol 3-phosphate => CMP + 3-(3-sn-phosphatidyl)-sn-glycerol 1-phosphate (1-16:1, 2-16:1) | mitochondrial membrane | 2.7.8.5 | Q9HDW1 | 22345606
PGP phosphatase (1-16:1, 2-16:1), mitochondrial membrane | 3-(3-sn-phosphatidyl)-sn-glycerol 1-phosphate (1-16:1, 2-16:1) + H2O => 2 H+ + phosphate + phosphatidylglycerol (1-16:1, 2-16:1) | mitochondrial membrane | 3.1.3.27 | Q9Y7U3 | 22345606
PG phospholipase C (1-16:1, 2-16:1), mitochondrial membrane | H2O + phosphatidylglycerol (1-16:1, 2-16:1) => 2 H+ + glycerol 3-phosphate + diglyceride (1-16:1, 2-16:1) | mitochondrial membrane | 3.1.4.- | O14169 | 22345606
phosphatidylglycerolphosphate synthase (1-18:0, 2-16:1), mitochondrial membrane | CDP-diacylglycerol (1-18:0, 2-16:1) + glycerol 3-phosphate => CMP + 3-(3-sn-phosphatidyl)-sn-glycerol 1-phosphate (1-18:0, 2-16:1) | mitochondrial membrane | 2.7.8.5 | Q9HDW1 | 22345606
PGP phosphatase (1-18:0, 2-16:1), mitochondrial membrane | 3-(3-sn-phosphatidyl)-sn-glycerol 1-phosphate (1-18:0, 2-16:1) + H2O => 2 H+ + phosphate + phosphatidylglycerol (1-18:0, 2-16:1) | mitochondrial membrane | 3.1.3.27 | Q9Y7U3 | 22345606
PG phospholipase C (1-18:0, 2-16:1), mitochondrial membrane | H2O + phosphatidylglycerol (1-18:0, 2-16:1) => 2 H+ + glycerol 3-phosphate + diglyceride (1-18:0, 2-16:1) | mitochondrial membrane | 3.1.4.- | O14169 | 22345606
phosphatidylglycerolphosphate synthase (1-18:1, 2-16:1), mitochondrial membrane | CDP-diacylglycerol (1-18:1, 2-16:1) + glycerol 3-phosphate => CMP + 3-(3-sn-phosphatidyl)-sn-glycerol 1-phosphate (1-18:1, 2-16:1) | mitochondrial membrane | 2.7.8.5 | Q9HDW1 | 22345606
PGP phosphatase (1-18:1, 2-16:1), mitochondrial membrane | 3-(3-sn-phosphatidyl)-sn-glycerol 1-phosphate (1-18:1, 2-16:1) + H2O => 2 H+ + phosphate + phosphatidylglycerol (1-18:1, 2-16:1) | mitochondrial membrane | 3.1.3.27 | Q9Y7U3 | 22345606
PG phospholipase C (1-18:1, 2-16:1), mitochondrial membrane | H2O + phosphatidylglycerol (1-18:1, 2-16:1) => 2 H+ + glycerol 3-phosphate + diglyceride (1-18:1, 2-16:1) | mitochondrial membrane | 3.1.4.- | O14169 | 22345606
phosphatidylglycerolphosphate synthase (1-16:0, 2-18:1), mitochondrial membrane | CDP-diacylglycerol (1-16:0, 2-18:1) + glycerol 3-phosphate => CMP + 3-(3-sn-phosphatidyl)-sn-glycerol 1-phosphate (1-16:0, 2-18:1) | mitochondrial membrane | 2.7.8.5 | Q9HDW1 | 22345606
PGP phosphatase (1-16:0, 2-18:1), mitochondrial membrane | 3-(3-sn-phosphatidyl)-sn-glycerol 1-phosphate (1-16:0, 2-18:1) + H2O => 2 H+ + phosphate + phosphatidylglycerol (1-16:0, 2-18:1) | mitochondrial membrane | 3.1.3.27 | Q9Y7U3 | 22345606
PG phospholipase C (1-16:0, 2-18:1), mitochondrial membrane | H2O + phosphatidylglycerol (1-16:0, 2-18:1) => 2 H+ + glycerol 3-phosphate + diglyceride (1-16:0, 2-18:1) | mitochondrial membrane | 3.1.4.- | O14169 | 22345606
phosphatidylglycerolphosphate synthase (1-16:1, 2-18:1), mitochondrial membrane | CDP-diacylglycerol (1-16:1, 2-18:1) + glycerol 3-phosphate => CMP + 3-(3-sn-phosphatidyl)-sn-glycerol 1-phosphate (1-16:1, 2-18:1) | mitochondrial membrane | 2.7.8.5 | Q9HDW1 | 22345606
PGP phosphatase (1-16:1, 2-18:1), mitochondrial membrane | 3-(3-sn-phosphatidyl)-sn-glycerol 1-phosphate (1-16:1, 2-18:1) + H2O => 2 H+ + phosphate + phosphatidylglycerol (1-16:1, 2-18:1) | mitochondrial membrane | 3.1.3.27 | Q9Y7U3 | 22345606
PG phospholipase C (1-16:1, 2-18:1), mitochondrial membrane | H2O + phosphatidylglycerol (1-16:1, 2-18:1) => 2 H+ + glycerol 3-phosphate + diglyceride (1-16:1, 2-18:1) | mitochondrial membrane | 3.1.4.- | O14169 | 22345606
CDP-diacylglycerol synthase (1-16:1, 2-16:1), mitochondrial membrane | CTP + H+ + phosphatidate (1-16:1, 2-16:1) <=> diphosphate + CDP-diacylglycerol (1-16:1, 2-16:1) | mitochondrial membrane | 2.7.7.41 | Q9P381 | 22345606
CDP-diacylglycerol synthase (1-18:0, 2-16:1), mitochondrial membrane | CTP + H+ + phosphatidate (1-18:0, 2-16:1) <=> diphosphate + CDP-diacylglycerol (1-18:0, 2-16:1) | mitochondrial membrane | 2.7.7.41 | Q9P381 | 22345606
CDP-diacylglycerol synthase (1-18:1, 2-16:1), mitochondrial membrane | CTP + H+ + phosphatidate (1-18:1, 2-16:1) <=> diphosphate + CDP-diacylglycerol (1-18:1, 2-16:1) | mitochondrial membrane | 2.7.7.41 | Q9P381 | 22345606
CDP-diacylglycerol synthase (1-16:0, 2-18:1), mitochondrial membrane | CTP + H+ + phosphatidate (1-16:0, 2-18:1) <=> diphosphate + CDP-diacylglycerol (1-16:0, 2-18:1) | mitochondrial membrane | 2.7.7.41 | Q9P381 | 22345606
CDP-diacylglycerol synthase (1-16:1, 2-18:1), mitochondrial membrane | CTP + H+ + phosphatidate (1-16:1, 2-18:1) <=> diphosphate + CDP-diacylglycerol (1-16:1, 2-18:1) | mitochondrial membrane | 2.7.7.41 | Q9P381 | 22345606
lysoPI acyltransferase (1-18:0, 2-16:1), ER membrane | stearoyl-CoA + sn-2-acyl-1-lysophosphatidylinositol (16:1) <=> CoA + 1-phosphatidyl-1D-myo-inositol (1-18:0, 2-16:1) | erm | 2.3.-.- | O94361 | 22345606
lysoPI acyltransferase (1-18:0, 2-18:1), ER membrane | stearoyl-CoA + sn-2-acyl-1-lysophosphatidylinositol (18:1) <=> CoA + 1-phosphatidyl-1D-myo-inositol (1-18:0, 2-18:1) | erm | 2.3.-.- | O94361 | 22345606
PS decarboxylase (1-16:0, 2-16:1), mitochondrial membrane | phosphatidyl-L-serine (1-16:0, 2-16:1) => CO2 + phosphatidylethanolamine (1-16:0, 2-16:1) | mitochondrial membrane | 4.1.1.65 | Q9UTB5 or O14333 | 22345606
PS decarboxylase (1-16:1, 2-16:1), mitochondrial membrane | phosphatidyl-L-serine (1-16:1, 2-16:1) => CO2 + phosphatidylethanolamine (1-16:1, 2-16:1) | mitochondrial membrane | 4.1.1.65 | Q9UTB5 or O14333 | 22345606
PS decarboxylase (1-18:0, 2-16:1), mitochondrial membrane | phosphatidyl-L-serine (1-18:0, 2-16:1) => CO2 + phosphatidylethanolamine (1-18:0, 2-16:1) | mitochondrial membrane | 4.1.1.65 | Q9UTB5 or O14333 | 22345606
PS decarboxylase (1-18:1, 2-16:1), mitochondrial membrane | phosphatidyl-L-serine (1-18:1, 2-16:1) => CO2 + phosphatidylethanolamine (1-18:1, 2-16:1) | mitochondrial membrane | 4.1.1.65 | Q9UTB5 or O14333 | 22345606
PS decarboxylase (1-16:0, 2-18:1), mitochondrial membrane | phosphatidyl-L-serine (1-16:0, 2-18:1) => CO2 + phosphatidylethanolamine (1-16:0, 2-18:1) | mitochondrial membrane | 4.1.1.65 | Q9UTB5 or O14333 | 22345606
PS decarboxylase (1-16:1, 2-18:1), mitochondrial membrane | phosphatidyl-L-serine (1-16:1, 2-18:1) => CO2 + phosphatidylethanolamine (1-16:1, 2-18:1) | mitochondrial membrane | 4.1.1.65 | Q9UTB5 or O14333 | 22345606
PS decarboxylase (1-18:0, 2-18:1), mitochondrial membrane | phosphatidyl-L-serine (1-18:0, 2-18:1) => CO2 + phosphatidylethanolamine (1-18:0, 2-18:1) | mitochondrial membrane | 4.1.1.65 | Q9UTB5 or O14333 | 22345606
PS decarboxylase (1-18:1, 2-18:1), mitochondrial membrane | phosphatidyl-L-serine (1-18:1, 2-18:1) => CO2 + phosphatidylethanolamine (1-18:1, 2-18:1) | mitochondrial membrane | 4.1.1.65 | Q9UTB5 or O14333 | 22345606
DAG kinase (1-16:0, 2-16:1), ER membrane | H+ + diglyceride (1-16:0, 2-16:1) + CTP => phosphatidate (1-16:0, 2-16:1) + CDP | erm | 2.7.1.174 | P87170 | 22345606
CDP-diacylglycerol synthase (1-16:0, 2-16:1), ER membrane | H+ + phosphatidate (1-16:0, 2-16:1) + CTP <=> diphosphate + CDP-diacylglycerol (1-16:0, 2-16:1) | erm | 2.7.7.41 | Q9P381 | 22345606
PS synthase (1-16:0, 2-16:1), ER membrane | CDP-diacylglycerol (1-16:0, 2-16:1) + L-serine => 2 H+ + CMP + phosphatidyl-L-serine (1-16:0, 2-16:1) | erm | 2.7.8.8 | O94584 | 22345606
DAG kinase (1-16:1, 2-16:1), ER membrane | H+ + diglyceride (1-16:1, 2-16:1) + CTP => phosphatidate (1-16:1, 2-16:1) + CDP | erm | 2.7.1.174 | P87170 | 22345606
CDP-diacylglycerol synthase (1-16:1, 2-16:1), ER membrane | H+ + phosphatidate (1-16:1, 2-16:1) + CTP <=> diphosphate + CDP-diacylglycerol (1-16:1, 2-16:1) | erm | 2.7.7.41 | Q9P381 | 22345606
PS synthase (1-16:1, 2-16:1), ER membrane | CDP-diacylglycerol (1-16:1, 2-16:1) + L-serine => 2 H+ + CMP + phosphatidyl-L-serine (1-16:1, 2-16:1) | erm | 2.7.8.8 | O94584 | 22345606
DAG kinase (1-18:0, 2-16:1), ER membrane | H+ + diglyceride (1-18:0, 2-16:1) + CTP => phosphatidate (1-18:0, 2-16:1) + CDP | erm | 2.7.1.174 | P87170 | 22345606
CDP-diacylglycerol synthase (1-18:0, 2-16:1), ER membrane | H+ + phosphatidate (1-18:0, 2-16:1) + CTP <=> diphosphate + CDP-diacylglycerol (1-18:0, 2-16:1) | erm | 2.7.7.41 | Q9P381 | 22345606
PS synthase (1-18:0, 2-16:1), ER membrane | CDP-diacylglycerol (1-18:0, 2-16:1) + L-serine => 2 H+ + CMP + phosphatidyl-L-serine (1-18:0, 2-16:1) | erm | 2.7.8.8 | O94584 | 22345606
DAG kinase (1-18:1, 2-16:1), ER membrane | H+ + diglyceride (1-18:1, 2-16:1) + CTP => phosphatidate (1-18:1, 2-16:1) + CDP | erm | 2.7.1.174 | P87170 | 22345606
CDP-diacylglycerol synthase (1-18:1, 2-16:1), ER membrane | H+ + phosphatidate (1-18:1, 2-16:1) + CTP <=> diphosphate + CDP-diacylglycerol (1-18:1, 2-16:1) | erm | 2.7.7.41 | Q9P381 | 22345606
PS synthase (1-18:1, 2-16:1), ER membrane | CDP-diacylglycerol (1-18:1, 2-16:1) + L-serine => 2 H+ + CMP + phosphatidyl-L-serine (1-18:1, 2-16:1) | erm | 2.7.8.8 | O94584 | 22345606
DAG kinase (1-16:0, 2-18:1), ER membrane | H+ + diglyceride (1-16:0, 2-18:1) + CTP => phosphatidate (1-16:0, 2-18:1) + CDP | erm | 2.7.1.174 | P87170 | 22345606
CDP-diacylglycerol synthase (1-16:0, 2-18:1), ER membrane | H+ + phosphatidate (1-16:0, 2-18:1) + CTP <=> diphosphate + CDP-diacylglycerol (1-16:0, 2-18:1) | erm | 2.7.7.41 | Q9P381 | 22345606
PS synthase (1-16:0, 2-18:1), ER membrane | CDP-diacylglycerol (1-16:0, 2-18:1) + L-serine => 2 H+ + CMP + phosphatidyl-L-serine (1-16:0, 2-18:1) | erm | 2.7.8.8 | O94584 | 22345606
DAG kinase (1-16:1, 2-18:1), ER membrane | H+ + diglyceride (1-16:1, 2-18:1) + CTP => phosphatidate (1-16:1, 2-18:1) + CDP | erm | 2.7.1.174 | P87170 | 22345606
CDP-diacylglycerol synthase (1-16:1, 2-18:1), ER membrane | H+ + phosphatidate (1-16:1, 2-18:1) + CTP <=> diphosphate + CDP-diacylglycerol (1-16:1, 2-18:1) | erm | 2.7.7.41 | Q9P381 | 22345606
PS synthase (1-16:1, 2-18:1), ER membrane | CDP-diacylglycerol (1-16:1, 2-18:1) + L-serine => 2 H+ + CMP + phosphatidyl-L-serine (1-16:1, 2-18:1) | erm | 2.7.8.8 | O94584 | 22345606
DAG kinase (1-18:0, 2-18:1), ER membrane | H+ + diglyceride (1-18:0, 2-18:1) + CTP => phosphatidate (1-18:0, 2-18:1) + CDP | erm | 2.7.1.174 | P87170 | 22345606
CDP-diacylglycerol synthase (1-18:0, 2-18:1), ER membrane | H+ + phosphatidate (1-18:0, 2-18:1) + CTP <=> diphosphate + CDP-diacylglycerol (1-18:0, 2-18:1) | erm | 2.7.7.41 | Q9P381 | 22345606
PS synthase (1-18:0, 2-18:1), ER membrane | CDP-diacylglycerol (1-18:0, 2-18:1) + L-serine => 2 H+ + CMP + phosphatidyl-L-serine (1-18:0, 2-18:1) | erm | 2.7.8.8 | O94584 | 22345606
DAG kinase (1-18:1, 2-18:1), ER membrane | H+ + diglyceride (1-18:1, 2-18:1) + CTP => phosphatidate (1-18:1, 2-18:1) + CDP | erm | 2.7.1.174 | P87170 | 22345606
CDP-diacylglycerol synthase (1-18:1, 2-18:1), ER membrane | H+ + phosphatidate (1-18:1, 2-18:1) + CTP <=> diphosphate + CDP-diacylglycerol (1-18:1, 2-18:1) | erm | 2.7.7.41 | Q9P381 | 22345606
PS synthase (1-18:1, 2-18:1), ER membrane | CDP-diacylglycerol (1-18:1, 2-18:1) + L-serine => 2 H+ + CMP + phosphatidyl-L-serine (1-18:1, 2-18:1) | erm | 2.7.8.8 | O94584 | 22345606
ethanolaminephosphotransferase (1-16:0, 2-16:1), ER membrane | diglyceride (1-16:0, 2-16:1) + CDP-ethanolamine => H+ + CMP + phosphatidylethanolamine (1-16:0, 2-16:1) | erm | 2.7.8.1, 2.7.8.2 | O13901 | 22345606
PE methyltransferase (1-16:0, 2-16:1), ER membrane | phosphatidylethanolamine (1-16:0, 2-16:1) + S-adenosyl-L-methionine => H+ + S-adenosyl-L-homocysteine + phosphatidyl-N-methylethanolamine (1-16:0, 2-16:1) | erm | 2.1.1.17, 2.1.1.71 | O74787 or O74827 | 22345606
phosphatidyl-N-methylethanolamine methyltransferase (1-16:0, 2-16:1), ER membrane | S-adenosyl-L-methionine + phosphatidyl-N-methylethanolamine (1-16:0, 2-16:1) => H+ + S-adenosyl-L-homocysteine + phosphatidyl-N,N-dimethylethanolamine (1-16:0, 2-16:1) | erm | 2.1.1.17, 2.1.1.71 | O74827 | 22345606
phosphatidyl-N,N-dimethylethanolamine methyltransferase (1-16:0, 2-16:1), ER membrane | S-adenosyl-L-methionine + phosphatidyl-N,N-dimethylethanolamine (1-16:0, 2-16:1) => H+ + S-adenosyl-L-homocysteine + phosphatidylcholine (1-16:0, 2-16:1) | erm | 2.1.1.17, 2.1.1.71 | O74827 | 22345606
PC phospholipase B (1-16:0, 2-16:1), ER membrane | H2O + phosphatidylcholine (1-16:0, 2-16:1) => H+ + palmitoleate + 1-acylglycerophosphocholine (16:0) | erm | 3.1.1.5 | Q9USJ4 | 22345606
LPC phospholipase B (16:0), ER membrane | H2O + 1-acylglycerophosphocholine (16:0) => H+ + palmitate + sn-glycero-3-phosphocholine | erm | 3.1.1.5 | Q9USJ4 | 22345606
ethanolaminephosphotransferase (1-16:1, 2-16:1), ER membrane | diglyceride (1-16:1, 2-16:1) + CDP-ethanolamine => H+ + CMP + phosphatidylethanolamine (1-16:1, 2-16:1) | erm | 2.7.8.1, 2.7.8.2 | O13901 | 22345606
PE methyltransferase (1-16:1, 2-16:1), ER membrane | S-adenosyl-L-methionine + phosphatidylethanolamine (1-16:1, 2-16:1) => H+ + S-adenosyl-L-homocysteine + phosphatidyl-N-methylethanolamine (1-16:1, 2-16:1) | erm | 2.1.1.17, 2.1.1.71 | O74787 or O74827 | 22345606
phosphatidyl-N-methylethanolamine methyltransferase (1-16:1, 2-16:1), ER membrane | S-adenosyl-L-methionine + phosphatidyl-N-methylethanolamine (1-16:1, 2-16:1) => H+ + S-adenosyl-L-homocysteine + phosphatidyl-N,N-dimethylethanolamine (1-16:1, 2-16:1) | erm | 2.1.1.17, 2.1.1.71 | O74827 | 22345606
phosphatidyl-N,N-dimethylethanolamine methyltransferase (1-16:1, 2-16:1), ER membrane | S-adenosyl-L-methionine + phosphatidyl-N,N-dimethylethanolamine (1-16:1, 2-16:1) => H+ + S-adenosyl-L-homocysteine + phosphatidylcholine (1-16:1, 2-16:1) | erm | 2.1.1.17, 2.1.1.71 | O74827 | 22345606
PC phospholipase B (1-16:1, 2-16:1), ER membrane | H2O + phosphatidylcholine (1-16:1, 2-16:1) => H+ + palmitoleate + 1-acylglycerophosphocholine (16:1) | erm | 3.1.1.5 | Q9USJ4 | 22345606
LPC phospholipase B (16:1), ER membrane | H2O + 1-acylglycerophosphocholine (16:1) => H+ + palmitoleate + sn-glycero-3-phosphocholine | erm | 3.1.1.5 | Q9USJ4 | 22345606
ethanolaminephosphotransferase (1-18:0, 2-16:1), ER membrane | diglyceride (1-18:0, 2-16:1) + CDP-ethanolamine => H+ + CMP + phosphatidylethanolamine (1-18:0, 2-16:1) | erm | 2.7.8.1, 2.7.8.2 | O13901 | 22345606
PE methyltransferase (1-18:0, 2-16:1), ER membrane | S-adenosyl-L-methionine + phosphatidylethanolamine (1-18:0, 2-16:1) => H+ + S-adenosyl-L-homocysteine + phosphatidyl-N-methylethanolamine (1-18:0, 2-16:1) | erm | 2.1.1.17, 2.1.1.71 | O74787 or O74827 | 22345606
phosphatidyl-N-methylethanolamine methyltransferase (1-18:0, 2-16:1), ER membrane | S-adenosyl-L-methionine + phosphatidyl-N-methylethanolamine (1-18:0, 2-16:1) => H+ + S-adenosyl-L-homocysteine + phosphatidyl-N,N-dimethylethanolamine (1-18:0, 2-16:1) | erm | 2.1.1.17, 2.1.1.71 | O74827 | 22345606
phosphatidyl-N,N-dimethylethanolamine methyltransferase (1-18:0, 2-16:1), ER membrane | S-adenosyl-L-methionine + phosphatidyl-N,N-dimethylethanolamine (1-18:0, 2-16:1) => H+ + S-adenosyl-L-homocysteine + phosphatidylcholine (1-18:0, 2-16:1) | erm | 2.1.1.17, 2.1.1.71 | O74827 | 22345606
PC phospholipase B (1-18:0, 2-16:1), ER membrane | H2O + phosphatidylcholine (1-18:0, 2-16:1) => H+ + palmitoleate + 1-acylglycerophosphocholine (18:0) | erm | 3.1.1.5 | Q9USJ4 | 22345606
LPC phospholipase B (18:0), ER membrane | H2O + 1-acylglycerophosphocholine (18:0) => H+ + stearate + sn-glycero-3-phosphocholine | erm | 3.1.1.5 | Q9USJ4 | 22345606
ethanolaminephosphotransferase (1-18:1, 2-16:1), ER membrane | diglyceride (1-18:1, 2-16:1) + CDP-ethanolamine => H+ + CMP + phosphatidylethanolamine (1-18:1, 2-16:1) | erm | 2.7.8.1, 2.7.8.2 | O13901 | 22345606
PE methyltransferase (1-18:1, 2-16:1), ER membrane | S-adenosyl-L-methionine + phosphatidylethanolamine (1-18:1, 2-16:1) => H+ + S-adenosyl-L-homocysteine + phosphatidyl-N-methylethanolamine (1-18:1, 2-16:1) | erm | 2.1.1.17, 2.1.1.71 | O74787 or O74827 | 22345606
phosphatidyl-N-methylethanolamine methyltransferase (1-18:1, 2-16:1), ER membrane | S-adenosyl-L-methionine + phosphatidyl-N-methylethanolamine (1-18:1, 2-16:1) => H+ + S-adenosyl-L-homocysteine + phosphatidyl-N,N-dimethylethanolamine (1-18:1, 2-16:1) | erm | 2.1.1.17, 2.1.1.71 | O74827 | 22345606
phosphatidyl-N,N-dimethylethanolamine methyltransferase (1-18:1, 2-16:1), ER membrane | S-adenosyl-L-methionine + phosphatidyl-N,N-dimethylethanolamine (1-18:1, 2-16:1) => H+ + S-adenosyl-L-homocysteine + phosphatidylcholine (1-18:1, 2-16:1) | erm | 2.1.1.17, 2.1.1.71 | O74827 | 22345606
PC phospholipase B (1-18:1, 2-16:1), ER membrane | H2O + phosphatidylcholine (1-18:1, 2-16:1) => H+ + palmitoleate + 1-acylglycerophosphocholine (18:1) | erm | 3.1.1.5 | Q9USJ4 | 22345606
LPC phospholipase B (18:1), ER membrane | H2O + 1-acylglycerophosphocholine (18:1) => H+ + oleate + sn-glycero-3-phosphocholine | erm | 3.1.1.5 | Q9USJ4 | 22345606
ethanolaminephosphotransferase (1-16:0, 2-18:1), ER membrane | diglyceride (1-16:0, 2-18:1) + CDP-ethanolamine => H+ + CMP + phosphatidylethanolamine (1-16:0, 2-18:1) | erm | 2.7.8.1, 2.7.8.2 | O13901 | 22345606
PE methyltransferase (1-16:0, 2-18:1), ER membrane | S-adenosyl-L-methionine + phosphatidylethanolamine (1-16:0, 2-18:1) => H+ + S-adenosyl-L-homocysteine + phosphatidyl-N-methylethanolamine (1-16:0, 2-18:1) | erm | 2.1.1.17, 2.1.1.71 | O74787 or O74827 | 22345606
phosphatidyl-N-methylethanolamine methyltransferase (1-16:0, 2-18:1), ER membrane | S-adenosyl-L-methionine + phosphatidyl-N-methylethanolamine (1-16:0, 2-18:1) => H+ + S-adenosyl-L-homocysteine + phosphatidyl-N,N-dimethylethanolamine (1-16:0, 2-18:1) | erm | 2.1.1.17, 2.1.1.71 | O74827 | 22345606
phosphatidyl-N,N-dimethylethanolamine methyltransferase (1-16:0, 2-18:1), ER membrane | S-adenosyl-L-methionine + phosphatidyl-N,N-dimethylethanolamine (1-16:0, 2-18:1) => H+ + S-adenosyl-L-homocysteine + phosphatidylcholine (1-16:0, 2-18:1) | erm | 2.1.1.17, 2.1.1.71 | O74827 | 22345606
PC phospholipase B (1-16:0, 2-18:1), ER membrane | H2O + phosphatidylcholine (1-16:0, 2-18:1) => H+ + oleate + 1-acylglycerophosphocholine (16:0) | erm | 3.1.1.5 | Q9USJ4 | 22345606
ethanolaminephosphotransferase (1-16:1, 2-18:1), ER membrane | diglyceride (1-16:1, 2-18:1) + CDP-ethanolamine => H+ + CMP + phosphatidylethanolamine (1-16:1, 2-18:1) | erm | 2.7.8.1, 2.7.8.2 | O13901 | 22345606
PE methyltransferase (1-16:1, 2-18:1), ER membrane | S-adenosyl-L-methionine + phosphatidylethanolamine (1-16:1, 2-18:1) => H+ + S-adenosyl-L-homocysteine + phosphatidyl-N-methylethanolamine (1-16:1, 2-18:1) | erm | 2.1.1.17, 2.1.1.71 | O74787 or O74827 | 22345606
phosphatidyl-N-methylethanolamine methyltransferase (1-16:1, 2-18:1), ER membrane | S-adenosyl-L-methionine + phosphatidyl-N-methylethanolamine (1-16:1, 2-18:1) => H+ + S-adenosyl-L-homocysteine + phosphatidyl-N,N-dimethylethanolamine (1-16:1, 2-18:1) | erm | 2.1.1.17, 2.1.1.71 | O74827 | 22345606
phosphatidyl-N,N-dimethylethanolamine methyltransferase (1-16:1, 2-18:1), ER membrane | S-adenosyl-L-methionine + phosphatidyl-N,N-dimethylethanolamine (1-16:1, 2-18:1) => H+ + S-adenosyl-L-homocysteine + phosphatidylcholine (1-16:1, 2-18:1) | erm | 2.1.1.17, 2.1.1.71 | O74827 | 22345606
PC phospholipase B (1-16:1, 2-18:1), ER membrane | H2O + phosphatidylcholine (1-16:1, 2-18:1) => H+ + oleate + 1-acylglycerophosphocholine (16:1) | erm | 3.1.1.5 | Q9USJ4 | 22345606
ethanolaminephosphotransferase (1-18:0, 2-18:1), ER membrane | diglyceride (1-18:0, 2-18:1) + CDP-ethanolamine => H+ + CMP + phosphatidylethanolamine (1-18:0, 2-18:1) | erm | 2.7.8.1, 2.7.8.2 | O13901 | 22345606
PE methyltransferase (1-18:0, 2-18:1), ER membrane | S-adenosyl-L-methionine + phosphatidylethanolamine (1-18:0, 2-18:1) => H+ + S-adenosyl-L-homocysteine + phosphatidyl-N-methylethanolamine (1-18:0, 2-18:1) | erm | 2.1.1.17, 2.1.1.71 | O74787 or O74827 | 22345606
phosphatidyl-N-methylethanolamine methyltransferase (1-18:0, 2-18:1), ER membrane | S-adenosyl-L-methionine + phosphatidyl-N-methylethanolamine (1-18:0, 2-18:1) => H+ + S-adenosyl-L-homocysteine + phosphatidyl-N,N-dimethylethanolamine (1-18:0, 2-18:1) | erm | 2.1.1.17, 2.1.1.71 | O74827 | 22345606
phosphatidyl-N,N-dimethylethanolamine methyltransferase (1-18:0, 2-18:1), ER membrane | S-adenosyl-L-methionine + phosphatidyl-N,N-dimethylethanolamine (1-18:0, 2-18:1) => H+ + S-adenosyl-L-homocysteine + phosphatidylcholine (1-18:0, 2-18:1) | erm | 2.1.1.17, 2.1.1.71 | O74827 | 22345606
PC phospholipase B (1-18:0, 2-18:1), ER membrane | H2O + phosphatidylcholine (1-18:0, 2-18:1) => H+ + oleate + 1-acylglycerophosphocholine (18:0) | erm | 3.1.1.5 | Q9USJ4 | 22345606
ethanolaminephosphotransferase (1-18:1, 2-18:1), ER membrane | diglyceride (1-18:1, 2-18:1) + CDP-ethanolamine => H+ + CMP + phosphatidylethanolamine (1-18:1, 2-18:1) | erm | 2.7.8.1, 2.7.8.2 | O13901 | 22345606
PE methyltransferase (1-18:1, 2-18:1), ER membrane | S-adenosyl-L-methionine + phosphatidylethanolamine (1-18:1, 2-18:1) => H+ + S-adenosyl-L-homocysteine + phosphatidyl-N-methylethanolamine (1-18:1, 2-18:1) | erm | 2.1.1.17, 2.1.1.71 | O74787 or O74827 | 22345606
phosphatidyl-N-methylethanolamine methyltransferase (1-18:1, 2-18:1), ER membrane | S-adenosyl-L-methionine + phosphatidyl-N-methylethanolamine (1-18:1, 2-18:1) => H+ + S-adenosyl-L-homocysteine + phosphatidyl-N,N-dimethylethanolamine (1-18:1, 2-18:1) | erm | 2.1.1.17, 2.1.1.71 | O74827 | 22345606
phosphatidyl-N,N-dimethylethanolamine methyltransferase (1-18:1, 2-18:1), ER membrane | S-adenosyl-L-methionine + phosphatidyl-N,N-dimethylethanolamine (1-18:1, 2-18:1) => H+ + S-adenosyl-L-homocysteine + phosphatidylcholine (1-18:1, 2-18:1) | erm | 2.1.1.17, 2.1.1.71 | O74827 | 22345606
PC phospholipase B (1-18:1, 2-18:1), ER membrane | H2O + phosphatidylcholine (1-18:1, 2-18:1) => H+ + oleate + 1-acylglycerophosphocholine (18:1) | erm | 3.1.1.5 | Q9USJ4 | 22345606
cholinephosphotransferase (1-16:0, 2-16:1), ER membrane | diglyceride (1-16:0, 2-16:1) + CDP-choline => H+ + CMP + phosphatidylcholine (1-16:0, 2-16:1) | erm | 2.7.8.1, 2.7.8.2 | O13901 | 22345606
cholinephosphotransferase (1-16:1, 2-16:1), ER membrane | diglyceride (1-16:1, 2-16:1) + CDP-choline => H+ + CMP + phosphatidylcholine (1-16:1, 2-16:1) | erm | 2.7.8.1, 2.7.8.2 | O13901 | 22345606
cholinephosphotransferase (1-18:0, 2-16:1), ER membrane | diglyceride (1-18:0, 2-16:1) + CDP-choline => H+ + CMP + phosphatidylcholine (1-18:0, 2-16:1) | erm | 2.7.8.1, 2.7.8.2 | O13901 | 22345606